Pathway: Fatty acid metabolism - Limosilactobacillus fermentum F-6
KEGG pathway lff01212
Organism: Limosilactobacillus fermentum F-6 (Prokaryotes > Bacteria > Bacilli > Limosilactobacillus)
Projected from a reference pathway through KEGG orthologs, so not all of it need apply to this organism.
Class: Pathway map

## Fatty acid biosynthesis, elongation (module M00083, complete in this genome)
1) Acetyl-[acyl-carrier protein] + Malonyl-[acyl-carrier protein] => Acetoacetyl-[acp]. Acetyl-[acyl-carrier protein] + Malonyl-[acyl-carrier protein] <=> Acetoacetyl-[acp] + CO2 + Acyl-carrier protein (R04355, EC 2.3.1.179). Catalysed by 3-oxoacyl-[acyl-carrier-protein] synthase II: LBFF_0334.
2) Acetoacetyl-[acp] => (3R)-3-Hydroxybutanoyl-[acyl-carrier protein]. (3R)-3-Hydroxybutanoyl-[acyl-carrier protein] + NADP+ <=> Acetoacetyl-[acp] + NADPH + H+ (R04533, EC 1.1.1.100). Catalysed by 3-oxoacyl-[acyl-carrier protein] reductase: LBFF_0333.
3) (3R)-3-Hydroxybutanoyl-[acyl-carrier protein] => But-2-enoyl-[acyl-carrier protein]. (3R)-3-Hydroxybutanoyl-[acyl-carrier protein] <=> But-2-enoyl-[acyl-carrier protein] + H2O (R04428, EC 4.2.1.59). Catalysed by 3-hydroxyacyl-[acyl-carrier-protein] dehydratase: LBFF_0328, fabZ (LBFF_0336).
4) But-2-enoyl-[acyl-carrier protein] => Butyryl-[acp]. Butyryl-[acp] + NAD+ <=> But-2-enoyl-[acyl-carrier protein] + NADH + H+ (R04429, EC 1.3.1.9). Catalysed by enoyl-[acyl-carrier protein] reductase I: LBFF_0340; enoyl-[acyl-carrier protein] reductase II: LBFF_1812. Alternatively: Butyryl-[acp] + NADP+ <=> But-2-enoyl-[acyl-carrier protein] + NADPH + H+ (R04430, EC 1.3.1.10). Catalysed by enoyl-[acyl-carrier protein] reductase I: LBFF_0340.
5) Butyryl-[acp] + Malonyl-[acyl-carrier protein] => 3-Oxohexanoyl-[acp]. Butyryl-[acp] + Malonyl-[acyl-carrier protein] <=> 3-Oxohexanoyl-[acp] + CO2 + Acyl-carrier protein (R04952, EC 2.3.1.179). Catalysed by 3-oxoacyl-[acyl-carrier-protein] synthase II: LBFF_0334.
6) 3-Oxohexanoyl-[acp] => (3R)-3-Hydroxyhexanoyl-[acyl-carrier protein]. (3R)-3-Hydroxyhexanoyl-[acyl-carrier protein] + NADP+ <=> 3-Oxohexanoyl-[acp] + NADPH + H+ (R04953, EC 1.1.1.100). Catalysed by 3-oxoacyl-[acyl-carrier protein] reductase: LBFF_0333.
7) (3R)-3-Hydroxyhexanoyl-[acyl-carrier protein] => trans-Hex-2-enoyl-[acp]. (3R)-3-Hydroxyhexanoyl-[acyl-carrier protein] <=> trans-Hex-2-enoyl-[acp] + H2O (R04954, EC 4.2.1.59). Catalysed by 3-hydroxyacyl-[acyl-carrier-protein] dehydratase: LBFF_0328, fabZ.
8) trans-Hex-2-enoyl-[acp] => Hexanoyl-[acp]. Hexanoyl-[acp] + NAD+ <=> trans-Hex-2-enoyl-[acp] + NADH + H+ (R04955, EC 1.3.1.9). Catalysed by enoyl-[acyl-carrier protein] reductase I: LBFF_0340; enoyl-[acyl-carrier protein] reductase II: LBFF_1812. Alternatively: Hexanoyl-[acp] + NADP+ <=> trans-Hex-2-enoyl-[acp] + NADPH + H+ (R04956, EC 1.3.1.10). Catalysed by enoyl-[acyl-carrier protein] reductase I: LBFF_0340.
9) Hexanoyl-[acp] + Malonyl-[acyl-carrier protein] => 3-Oxooctanoyl-[acp]. Hexanoyl-[acp] + Malonyl-[acyl-carrier protein] <=> 3-Oxooctanoyl-[acp] + CO2 + Acyl-carrier protein (R04957, EC 2.3.1.179). Catalysed by 3-oxoacyl-[acyl-carrier-protein] synthase II: LBFF_0334.
10) 3-Oxooctanoyl-[acp] => (3R)-3-Hydroxyoctanoyl-[acyl-carrier protein]. (3R)-3-Hydroxyoctanoyl-[acyl-carrier protein] + NADP+ <=> 3-Oxooctanoyl-[acp] + NADPH + H+ (R04536, EC 1.1.1.100). Catalysed by 3-oxoacyl-[acyl-carrier protein] reductase: LBFF_0333.
11) (3R)-3-Hydroxyoctanoyl-[acyl-carrier protein] => trans-Oct-2-enoyl-[acp]. (3R)-3-Hydroxyoctanoyl-[acyl-carrier protein] <=> trans-Oct-2-enoyl-[acp] + H2O (R04537, EC 4.2.1.59). Catalysed by 3-hydroxyacyl-[acyl-carrier-protein] dehydratase: LBFF_0328, fabZ.
12) trans-Oct-2-enoyl-[acp] => Octanoyl-[acp]. Octanoyl-[acp] + NAD+ <=> trans-Oct-2-enoyl-[acp] + NADH + H+ (R04958, EC 1.3.1.9). Catalysed by enoyl-[acyl-carrier protein] reductase I: LBFF_0340; enoyl-[acyl-carrier protein] reductase II: LBFF_1812. Alternatively: Octanoyl-[acp] + NADP+ <=> trans-Oct-2-enoyl-[acp] + NADPH + H+ (R04959, EC 1.3.1.10). Catalysed by enoyl-[acyl-carrier protein] reductase I: LBFF_0340.
13) Octanoyl-[acp] + Malonyl-[acyl-carrier protein] => 3-Oxodecanoyl-[acp]. Octanoyl-[acp] + Malonyl-[acyl-carrier protein] <=> 3-Oxodecanoyl-[acp] + CO2 + Acyl-carrier protein (R04960, EC 2.3.1.179). Catalysed by 3-oxoacyl-[acyl-carrier-protein] synthase II: LBFF_0334.
14) 3-Oxodecanoyl-[acp] => (3R)-3-Hydroxydecanoyl-[acyl-carrier protein]. (3R)-3-Hydroxydecanoyl-[acyl-carrier protein] + NADP+ <=> 3-Oxodecanoyl-[acp] + NADPH (R04534, EC 1.1.1.100). Catalysed by 3-oxoacyl-[acyl-carrier protein] reductase: LBFF_0333.
15) (3R)-3-Hydroxydecanoyl-[acyl-carrier protein] => trans-Dec-2-enoyl-[acp]. (3R)-3-Hydroxydecanoyl-[acyl-carrier protein] <=> trans-Dec-2-enoyl-[acp] + H2O (R04535, EC 4.2.1.59). Catalysed by 3-hydroxyacyl-[acyl-carrier-protein] dehydratase: LBFF_0328, fabZ.
16) trans-Dec-2-enoyl-[acp] => Decanoyl-[acp]. Decanoyl-[acp] + NAD+ <=> trans-Dec-2-enoyl-[acp] + NADH + H+ (R04961, EC 1.3.1.9). Catalysed by enoyl-[acyl-carrier protein] reductase I: LBFF_0340; enoyl-[acyl-carrier protein] reductase II: LBFF_1812. Alternatively: Decanoyl-[acp] + NADP+ <=> trans-Dec-2-enoyl-[acp] + NADPH + H+ (R04962, EC 1.3.1.10). Catalysed by enoyl-[acyl-carrier protein] reductase I: LBFF_0340.
17) Decanoyl-[acp] + Malonyl-[acyl-carrier protein] => 3-Oxododecanoyl-[acp]. Decanoyl-[acp] + Malonyl-[acyl-carrier protein] <=> 3-Oxododecanoyl-[acp] + CO2 + Acyl-carrier protein (R04963, EC 2.3.1.179). Catalysed by 3-oxoacyl-[acyl-carrier-protein] synthase II: LBFF_0334.
18) 3-Oxododecanoyl-[acp] => (3R)-3-Hydroxydodecanoyl-[acyl-carrier protein]. (3R)-3-Hydroxydodecanoyl-[acyl-carrier protein] + NADP+ <=> 3-Oxododecanoyl-[acp] + NADPH + H+ (R04964, EC 1.1.1.100). Catalysed by 3-oxoacyl-[acyl-carrier protein] reductase: LBFF_0333.
19) (3R)-3-Hydroxydodecanoyl-[acyl-carrier protein] => trans-Dodec-2-enoyl-[acp]. (3R)-3-Hydroxydodecanoyl-[acyl-carrier protein] <=> trans-Dodec-2-enoyl-[acp] + H2O (R04965, EC 4.2.1.59). Catalysed by 3-hydroxyacyl-[acyl-carrier-protein] dehydratase: LBFF_0328, fabZ.
20) trans-Dodec-2-enoyl-[acp] => Dodecanoyl-[acyl-carrier protein]. Dodecanoyl-[acyl-carrier protein] + NAD+ <=> trans-Dodec-2-enoyl-[acp] + NADH + H+ (R04724, EC 1.3.1.9). Catalysed by enoyl-[acyl-carrier protein] reductase I: LBFF_0340; enoyl-[acyl-carrier protein] reductase II: LBFF_1812. Alternatively: Dodecanoyl-[acyl-carrier protein] + NADP+ <=> trans-Dodec-2-enoyl-[acp] + NADPH + H+ (R04725, EC 1.3.1.10). Catalysed by enoyl-[acyl-carrier protein] reductase I: LBFF_0340.
21) Dodecanoyl-[acyl-carrier protein] + Malonyl-[acyl-carrier protein] => 3-Oxotetradecanoyl-[acp]. Dodecanoyl-[acyl-carrier protein] + Malonyl-[acyl-carrier protein] <=> 3-Oxotetradecanoyl-[acp] + CO2 + Acyl-carrier protein (R04726, EC 2.3.1.179). Catalysed by 3-oxoacyl-[acyl-carrier-protein] synthase II: LBFF_0334.
22) 3-Oxotetradecanoyl-[acp] => (3R)-3-Hydroxytetradecanoyl-[acyl-carrier protein]. (3R)-3-Hydroxytetradecanoyl-[acyl-carrier protein] + NADP+ <=> 3-Oxotetradecanoyl-[acp] + NADPH + H+ (R04566, EC 1.1.1.100). Catalysed by 3-oxoacyl-[acyl-carrier protein] reductase: LBFF_0333.
23) (3R)-3-Hydroxytetradecanoyl-[acyl-carrier protein] => trans-Tetradec-2-enoyl-[acp]. (3R)-3-Hydroxytetradecanoyl-[acyl-carrier protein] <=> trans-Tetradec-2-enoyl-[acp] + H2O (R04568, EC 4.2.1.59). Catalysed by 3-hydroxyacyl-[acyl-carrier-protein] dehydratase: LBFF_0328, fabZ.
24) trans-Tetradec-2-enoyl-[acp] => Tetradecanoyl-[acp]. Tetradecanoyl-[acp] + NAD+ <=> trans-Tetradec-2-enoyl-[acp] + NADH + H+ (R04966, EC 1.3.1.9). Catalysed by enoyl-[acyl-carrier protein] reductase I: LBFF_0340; enoyl-[acyl-carrier protein] reductase II: LBFF_1812. Alternatively: Tetradecanoyl-[acp] + NADP+ <=> trans-Tetradec-2-enoyl-[acp] + NADPH + H+ (R04967, EC 1.3.1.10). Catalysed by enoyl-[acyl-carrier protein] reductase I: LBFF_0340.
25) Tetradecanoyl-[acp] + Malonyl-[acyl-carrier protein] => 3-Oxohexadecanoyl-[acp]. Tetradecanoyl-[acp] + Malonyl-[acyl-carrier protein] <=> 3-Oxohexadecanoyl-[acp] + CO2 + Acyl-carrier protein (R04968, EC 2.3.1.179). Catalysed by 3-oxoacyl-[acyl-carrier-protein] synthase II: LBFF_0334.
26) 3-Oxohexadecanoyl-[acp] => (3R)-3-Hydroxypalmitoyl-[acyl-carrier protein]. (3R)-3-Hydroxypalmitoyl-[acyl-carrier protein] + NADP+ <=> 3-Oxohexadecanoyl-[acp] + NADPH + H+ (R04543, EC 1.1.1.100). Catalysed by 3-oxoacyl-[acyl-carrier protein] reductase: LBFF_0333.
27) (3R)-3-Hydroxypalmitoyl-[acyl-carrier protein] => trans-Hexadec-2-enoyl-[acp]. (3R)-3-Hydroxypalmitoyl-[acyl-carrier protein] <=> trans-Hexadec-2-enoyl-[acp] + H2O (R04544, EC 4.2.1.59). Catalysed by 3-hydroxyacyl-[acyl-carrier-protein] dehydratase: LBFF_0328, fabZ.
28) trans-Hexadec-2-enoyl-[acp] => Hexadecanoyl-[acp]. Hexadecanoyl-[acp] + NAD+ <=> trans-Hexadec-2-enoyl-[acp] + NADH + H+ (R04969, EC 1.3.1.9). Catalysed by enoyl-[acyl-carrier protein] reductase I: LBFF_0340; enoyl-[acyl-carrier protein] reductase II: LBFF_1812. Alternatively: Hexadecanoyl-[acp] + NADP+ <=> trans-Hexadec-2-enoyl-[acp] + NADPH + H+ (R04970, EC 1.3.1.10). Catalysed by enoyl-[acyl-carrier protein] reductase I: LBFF_0340.

## Fatty acid biosynthesis, initiation (module M00082, complete in this genome)
1) Acetyl-CoA => Malonyl-CoA. ATP + Acetyl-CoA + HCO3- <=> ADP + Orthophosphate + Malonyl-CoA (R00742, EC 6.4.1.2). Catalysed by acetyl-CoA carboxylase, biotin carboxylase subunit: LBFF_0337, LBFF_1780; acetyl-CoA carboxylase carboxyl transferase subunit alpha: LBFF_0339; acetyl-CoA carboxylase carboxyl transferase subunit beta: LBFF_0338; acetyl-CoA carboxylase biotin carboxyl carrier protein: LBFF_0335, LBFF_1779.
2) Malonyl-CoA => Malonyl-[acyl-carrier protein]. Malonyl-CoA + Acyl-carrier protein <=> CoA + Malonyl-[acyl-carrier protein] (R01626, EC 2.3.1.39). Catalysed by [acyl-carrier-protein] S-malonyltransferase: LBFF_0332.
3) From the substrate of step 1: Acetyl-CoA => Acetyl-[acyl-carrier protein]. Reaction R01624. No gene is listed for this step.
4) Acetyl-[acyl-carrier protein] + Malonyl-[acyl-carrier protein] => Acetoacetyl-[acp]. Reaction R04355 (LBFF_0334), as in step 1 of module M00083.
Alternative to steps 3-4: Acetyl-CoA + Malonyl-[acyl-carrier protein] => Acetoacetyl-[acp]. Acetyl-CoA + Malonyl-[acyl-carrier protein] <=> Acetoacetyl-[acp] + CoA + CO2 (R10707, EC 2.3.1.180). Catalysed by 3-oxoacyl-[acyl-carrier-protein] synthase III: LBFF_0330.

## Further reactions
3-Oxohexanoyl-CoA <=> Butanoyl-CoA + Acetyl-CoA. Acetyl-CoA + Butanoyl-CoA <=> CoA + 3-Oxohexanoyl-CoA (R01177, EC 2.3.1.9). Catalysed by acetyl-CoA C-acetyltransferase: LBFF_1081.
Acetoacetyl-CoA <=> Acetyl-CoA. 2 Acetyl-CoA <=> CoA + Acetoacetyl-CoA (R00238, EC 2.3.1.9). Catalysed by acetyl-CoA C-acetyltransferase: LBFF_1081.
Hexadecanoyl-[acp] => 3-Oxostearoyl-[acp]. Hexadecanoyl-[acp] + Malonyl-[acyl-carrier protein] <=> 3-Oxostearoyl-[acp] + Acyl-carrier protein + CO2 (R07762, EC 2.3.1.179). Catalysed by 3-oxoacyl-[acyl-carrier-protein] synthase II: LBFF_0334.
3-Oxostearoyl-[acp] => (3R)-3-Hydroxyoctadecanoyl-[acyl-carrier protein]. 3-Oxostearoyl-[acp] + NADPH + H+ <=> (3R)-3-Hydroxyoctadecanoyl-[acyl-carrier protein] + NADP+ (R07763, EC 1.1.1.100). Catalysed by 3-oxoacyl-[acyl-carrier protein] reductase: LBFF_0333.
(3R)-3-Hydroxyoctadecanoyl-[acyl-carrier protein] => (2E)-Octadecenoyl-[acp]. (3R)-3-Hydroxyoctadecanoyl-[acyl-carrier protein] <=> (2E)-Octadecenoyl-[acp] + H2O (R07764, EC 2.3.1.-, 4.2.1.-). Catalysed by 3-hydroxyacyl-[acyl-carrier-protein] dehydratase: LBFF_0328, fabZ.
(2E)-Octadecenoyl-[acp] => Octadecanoyl-[acyl-carrier protein]. (2E)-Octadecenoyl-[acp] + NADH + H+ <=> Octadecanoyl-[acyl-carrier protein] + NAD+ (R07765, EC 1.3.1.9). Catalysed by enoyl-[acyl-carrier protein] reductase I: LBFF_0340; enoyl-[acyl-carrier protein] reductase II: LBFF_1812.

## Modules complete in this genome
Fatty acid biosynthesis, initiation (M00082)
Fatty acid biosynthesis, elongation (M00083)
